The Consensus Genome-Scale Metabolic Model of Yeast (uditakankananonononono/weird-11-ai-evolved-biofactories): Sphingolipid metabolism
Organism: Saccharomyces cerevisiae S288C
88 reactions and 21 genes.

1. IPS phospholipase C, EC 3.1.4.-
   H2O + mannosylinositol phosphorylceramide A (C24) → ceramide-1 (C24) + mannose-1D-myo-inositol 1-phosphate  (endoplasmic reticulum)
   Genes: ISC1
   Evidence: PMID 11006294, 18296751

2. ceramide-1 hydroxylase (24C), EC 1.-.-.-
   ceramide-1 (C24) + H+ + NADPH + oxygen → ceramide-2 (C24) + H2O + NADP(+)  (endoplasmic reticulum)
   Genes: SUR2
   Evidence: PMID 18296751, 9368039

3. ceramide-3 synthase (24C), EC 1.-.-.-
   ceramide-2 (C24) + H+ + NADPH + oxygen → ceramide-3 (C24) + H2O + NADP(+)  (endoplasmic reticulum)
   Genes: SCS7
   Evidence: PMID 18296751, 9368039

4. ceramide-4 synthase (24C), EC 1.-.-.-
   ceramide-3 (C24) + H+ + NADPH + oxygen → ceramide-4 (C24) + H2O + NADP(+)  (endoplasmic reticulum)
   Genes: SCS7
   Evidence: PMID 18296751, 9368039

5. dihydroceramidase, EC 3.5.1.-
   ceramide-2 (C24) + H2O → lignoceric acid + phytosphingosine  (endoplasmic reticulum)
   Genes: YDC1
   Evidence: PMID 10900202, 18296751
   Note: model.S(611,299) curated (PR #222)

6. dihydroceramidase, EC 3.5.1.-
   lignoceric acid + sphinganine ⇌ ceramide-1 (C24) + H2O  (endoplasmic reticulum)
   Genes: YDC1
   Evidence: PMID 10900202, 18296751
   Note: model.S(611,297) curated (PR #222)

7. ceramide-1 hydroxylase (24C), EC 1.-.-.-
   ceramide-1 (C24) + H+ + NADPH + oxygen → ceramide-2' (C24) + H2O + NADP(+)  (endoplasmic reticulum)
   Genes: SCS7
   Evidence: PMID 18296751, 9368039

8. phytoceramidase, EC 3.5.1.-
   lignoceric acid + phytosphingosine → ceramide-2 (C24) + H2O  (endoplasmic reticulum)
   Genes: YPC1
   Evidence: PMID 10702247, 18296751
   Note: model.S(611,708) curated (PR #222)

9. ceramide-2 synthase (24C), EC 2.3.1.24
   phytosphingosine + tetracosanoyl-CoA → ceramide-2 (C24) + CoA + H+  (endoplasmic reticulum)
   Genes: LAC1 and LAG1 and LIP1
   Evidence: PMID 11387200, 15692566, 18296751

10. ceramide-2 synthase (26C), EC 2.3.1.24
   hexacosanoyl-CoA + phytosphingosine → ceramide-2 (C26) + CoA + H+  (endoplasmic reticulum)
   Genes: LAC1 and LAG1 and LIP1
   Evidence: PMID 11387200, 15692566, 18296751
   Note: MetaNetX ID curated (PR #220) | alternative MetaNetX ID MNXR110323 (PR #220)

11. ceramide-3 synthase (26C), EC 1.-.-.-
   ceramide-2 (C26) + H+ + NADPH + oxygen → ceramide-3 (C26) + H2O + NADP(+)  (endoplasmic reticulum)
   Genes: SCS7
   Evidence: PMID 18296751, 9368039

12. ceramide-4 synthase (26C), EC 1.-.-.-
   ceramide-3 (C26) + H+ + NADPH + oxygen → ceramide-4 (C26) + H2O + NADP(+)  (endoplasmic reticulum)
   Genes: SCS7
   Evidence: PMID 18296751, 9368039

13. dihydroceramidase, EC 3.5.1.-
   ceramide-2 (C26) + H2O → cerotic acid + phytosphingosine  (endoplasmic reticulum)
   Genes: YDC1
   Evidence: PMID 10900202, 18296751
   Note: model.S(611,300) curated (PR #222)

14. dihydroceramidase, EC 3.5.1.-
   cerotic acid + sphinganine ⇌ ceramide-1 (C26) + H2O  (endoplasmic reticulum)
   Genes: YDC1
   Evidence: PMID 10900202, 18296751
   Note: model.S(611,298) curated (PR #222)

15. ceramide-1 hydroxylase (26C), EC 1.-.-.-
   ceramide-1 (C26) + H+ + NADPH + oxygen → ceramide-2 (C26) + H2O + NADP(+)  (endoplasmic reticulum)
   Genes: SUR2
   Evidence: PMID 18296751, 9368039

16. ceramide-1 hydroxylase (26C), EC 1.-.-.-
   ceramide-1 (C26) + H+ + NADPH + oxygen → ceramide-2' (C26) + H2O + NADP(+)  (endoplasmic reticulum)
   Genes: SCS7
   Evidence: PMID 18296751, 9368039

17. sphingolipid long chain base kinase (phytosphingosine), EC 2.7.1.91
   ATP + phytosphingosine → ADP + H+ + phytosphingosine 1-phosphate  (endoplasmic reticulum)
   Genes: LCB5 or LCB4
   Evidence: PMID 18296751, 9677363

18. Phytosphingosine phosphate lyase, EC 4.1.2.27
   phytosphingosine 1-phosphate → 2-hydroxyhexadecanal + O-phosphoethanolamine  (endoplasmic reticulum)
   Genes: DPL1
   Evidence: PMID 18296751, 9334171

19. sphingoid base-phosphate phosphatase (phytosphingosine 1-phosphate), EC 3.1.3.-
   H2O + phytosphingosine 1-phosphate → phosphate + phytosphingosine  (endoplasmic reticulum)
   Genes: LCB3 or YSR3
   Evidence: PMID 18296751, 9353337, 9419344

20. IPS phospholipase C, EC 3.1.4.-
   H2O + mannosylinositol phosphorylceramide A (C26) → ceramide-1 (C26) + mannose-1D-myo-inositol 1-phosphate  (endoplasmic reticulum)
   Genes: ISC1
   Evidence: PMID 11006294, 18296751

21. IPS phospholipase C, EC 3.1.4.-
   H2O + mannosylinositol phosphorylceramide B' (C24) → ceramide-2' (C24) + mannose-1D-myo-inositol 1-phosphate  (endoplasmic reticulum)
   Genes: ISC1
   Evidence: PMID 11006294, 18296751

22. IPS phospholipase C, EC 3.1.4.-
   H2O + mannosylinositol phosphorylceramide B' (C26) → ceramide-2' (C26) + mannose-1D-myo-inositol 1-phosphate  (endoplasmic reticulum)
   Genes: ISC1
   Evidence: PMID 11006294, 18296751

23. IPS phospholipase C, EC 3.1.4.-
   H2O + mannosylinositol phosphorylceramide B (C24) → ceramide-2 (C24) + mannose-1D-myo-inositol 1-phosphate  (endoplasmic reticulum)
   Genes: ISC1
   Evidence: PMID 11006294, 18296751

24. IPS phospholipase C, EC 3.1.4.-
   H2O + mannosylinositol phosphorylceramide B (C26) → ceramide-2 (C26) + mannose-1D-myo-inositol 1-phosphate  (endoplasmic reticulum)
   Genes: ISC1
   Evidence: PMID 11006294, 18296751

25. IPS phospholipase C, EC 3.1.4.-
   H2O + mannosylinositol phosphorylceramide C (C24) → ceramide-3 (C24) + mannose-1D-myo-inositol 1-phosphate  (endoplasmic reticulum)
   Genes: ISC1
   Evidence: PMID 11006294, 18296751

26. IPS phospholipase C, EC 3.1.4.-
   H2O + mannosylinositol phosphorylceramide C (C26) → ceramide-3 (C26) + mannose-1D-myo-inositol 1-phosphate  (endoplasmic reticulum)
   Genes: ISC1
   Evidence: PMID 11006294, 18296751

27. IPS phospholipase C, EC 3.1.4.-
   H2O + mannosylinositol phosphorylceramide D (C24) → ceramide-4 (C24) + mannose-1D-myo-inositol 1-phosphate  (endoplasmic reticulum)
   Genes: ISC1
   Evidence: PMID 11006294, 18296751

28. IPS phospholipase C, EC 3.1.4.-
   H2O + mannosylinositol phosphorylceramide D (C26) → ceramide-4 (C26) + mannose-1D-myo-inositol 1-phosphate  (endoplasmic reticulum)
   Genes: ISC1
   Evidence: PMID 11006294, 18296751

29. IPS phospholipase C, EC 3.1.4.-
   H2O + inositol phosphomannosylinositol phosphoceramide A (C24) → ceramide-1 (C24) + mannose-(1D-myo-inositol 1-phosphate)2  (endoplasmic reticulum)
   Genes: ISC1
   Evidence: PMID 11006294, 18296751

30. IPS phospholipase C, EC 3.1.4.-
   H2O + inositol phosphomannosylinositol phosphoceramide A (C26) → ceramide-1 (C26) + mannose-(1D-myo-inositol 1-phosphate)2  (endoplasmic reticulum)
   Genes: ISC1
   Evidence: PMID 11006294, 18296751

31. IPS phospholipase C, EC 3.1.4.-
   H2O + inositol phosphomannosylinositol phosphoceramide B' (C24) → ceramide-2' (C24) + mannose-(1D-myo-inositol 1-phosphate)2  (endoplasmic reticulum)
   Genes: ISC1
   Evidence: PMID 11006294, 18296751

32. IPS phospholipase C, EC 3.1.4.-
   H2O + inositol phosphomannosylinositol phosphoceramide B' (C26) → ceramide-2' (C26) + mannose-(1D-myo-inositol 1-phosphate)2  (endoplasmic reticulum)
   Genes: ISC1
   Evidence: PMID 11006294, 18296751

33. IPS phospholipase C, EC 3.1.4.-
   H2O + inositol phosphomannosylinositol phosphoceramide B (C24) → ceramide-2 (C24) + mannose-(1D-myo-inositol 1-phosphate)2  (endoplasmic reticulum)
   Genes: ISC1
   Evidence: PMID 11006294, 18296751

34. IPS phospholipase C, EC 3.1.4.-
   H2O + inositol phosphomannosylinositol phosphoceramide B (C26) → ceramide-2 (C26) + mannose-(1D-myo-inositol 1-phosphate)2  (endoplasmic reticulum)
   Genes: ISC1
   Evidence: PMID 11006294, 18296751

35. IPS phospholipase C, EC 3.1.4.-
   H2O + inositol phosphomannosylinositol phosphoceramide C (C24) → ceramide-3 (C24) + mannose-(1D-myo-inositol 1-phosphate)2  (endoplasmic reticulum)
   Genes: ISC1
   Evidence: PMID 11006294, 18296751

36. IPS phospholipase C, EC 3.1.4.-
   H2O + inositol phosphomannosylinositol phosphoceramide C (C26) → ceramide-3 (C26) + mannose-(1D-myo-inositol 1-phosphate)2  (endoplasmic reticulum)
   Genes: ISC1
   Evidence: PMID 11006294, 18296751

37. IPS phospholipase C, EC 3.1.4.-
   H2O + inositol phosphomannosylinositol phosphoceramide D (C24) → ceramide-4 (C24) + mannose-(1D-myo-inositol 1-phosphate)2  (endoplasmic reticulum)
   Genes: ISC1
   Evidence: PMID 11006294, 18296751

38. IPS phospholipase C, EC 3.1.4.-
   H2O + inositol phosphomannosylinositol phosphoceramide D (C26) → ceramide-4 (C26) + mannose-(1D-myo-inositol 1-phosphate)2  (endoplasmic reticulum)
   Genes: ISC1
   Evidence: PMID 11006294, 18296751

39. IPS phospholipase C, EC 3.1.4.-
   H2O + inositol-P-ceramide A (C24) → 1D-myo-inositol 3-phosphate + ceramide-1 (C24) + 2 H+  (mitochondrion)
   Genes: ISC1
   Evidence: PMID 17880915, 18296751
   Note: model.S(606,481) curated (PR #222)

40. IPS phospholipase C, EC 3.1.4.-
   H2O + inositol-P-ceramide A (C26) → 1D-myo-inositol 3-phosphate + ceramide-1 (C26) + 2 H+  (mitochondrion)
   Genes: ISC1
   Evidence: PMID 17880915, 18296751
   Note: model.S(606,482) curated (PR #222)

41. IPS phospholipase C, EC 3.1.4.-
   H2O + inositol-P-ceramide B' (C24) → 1D-myo-inositol 3-phosphate + ceramide-2' (C24) + 2 H+  (mitochondrion)
   Genes: ISC1
   Evidence: PMID 17880915, 18296751
   Note: model.S(606,483) curated (PR #222)

42. IPS phospholipase C, EC 3.1.4.-
   H2O + inositol-P-ceramide B' (C26) → 1D-myo-inositol 3-phosphate + ceramide-2' (C26) + 2 H+  (mitochondrion)
   Genes: ISC1
   Evidence: PMID 17880915, 18296751
   Note: model.S(606,484) curated (PR #222)

43. IPS phospholipase C, EC 3.1.4.-
   H2O + inositol-P-ceramide B (C24) → 1D-myo-inositol 3-phosphate + ceramide-2 (C24) + 2 H+  (mitochondrion)
   Genes: ISC1
   Evidence: PMID 17880915, 18296751
   Note: model.S(606,485) curated (PR #222)

44. IPS phospholipase C, EC 3.1.4.-
   H2O + inositol-P-ceramide B (C26) → 1D-myo-inositol 3-phosphate + ceramide-2 (C26) + 2 H+  (mitochondrion)
   Genes: ISC1
   Evidence: PMID 17880915, 18296751
   Note: model.S(606,486) curated (PR #222)

45. IPS phospholipase C, EC 3.1.4.-
   H2O + inositol-P-ceramide C (C24) → 1D-myo-inositol 3-phosphate + ceramide-3 (C24) + 2 H+  (mitochondrion)
   Genes: ISC1
   Evidence: PMID 17880915, 18296751
   Note: model.S(606,487) curated (PR #222)

46. IPS phospholipase C, EC 3.1.4.-
   H2O + inositol-P-ceramide C (C26) → 1D-myo-inositol 3-phosphate + ceramide-3 (C26) + 2 H+  (mitochondrion)
   Genes: ISC1
   Evidence: PMID 17880915, 18296751
   Note: model.S(606,488) curated (PR #222)

47. IPS phospholipase C, EC 3.1.4.-
   H2O + inositol-P-ceramide D (C24) → 1D-myo-inositol 3-phosphate + ceramide-4 (C24) + 2 H+  (mitochondrion)
   Genes: ISC1
   Evidence: PMID 17880915, 18296751
   Note: model.S(606,489) curated (PR #222)

48. IPS phospholipase C, EC 3.1.4.-
   H2O + inositol-P-ceramide D (C26) → 1D-myo-inositol 3-phosphate + ceramide-4 (C26) + 2 H+  (mitochondrion)
   Genes: ISC1
   Evidence: PMID 17880915, 18296751
   Note: model.S(606,490) curated (PR #222)

49. IPS phospholipase C, EC 3.1.4.-
   H2O + mannosylinositol phosphorylceramide A (C24) → ceramide-1 (C24) + mannose-1D-myo-inositol 1-phosphate  (mitochondrion)
   Genes: ISC1
   Evidence: PMID 17880915, 18296751

50. IPS phospholipase C, EC 3.1.4.-
   H2O + mannosylinositol phosphorylceramide A (C26) → ceramide-1 (C26) + mannose-1D-myo-inositol 1-phosphate  (mitochondrion)
   Genes: ISC1
   Evidence: PMID 17880915, 18296751

51. IPS phospholipase C, EC 3.1.4.-
   H2O + mannosylinositol phosphorylceramide B' (C24) → ceramide-2' (C24) + mannose-1D-myo-inositol 1-phosphate  (mitochondrion)
   Genes: ISC1
   Evidence: PMID 17880915, 18296751

52. IPS phospholipase C, EC 3.1.4.-
   H2O + mannosylinositol phosphorylceramide B' (C26) → ceramide-2' (C26) + mannose-1D-myo-inositol 1-phosphate  (mitochondrion)
   Genes: ISC1
   Evidence: PMID 17880915, 18296751

53. IPS phospholipase C, EC 3.1.4.-
   H2O + mannosylinositol phosphorylceramide B (C24) → ceramide-2 (C24) + mannose-1D-myo-inositol 1-phosphate  (mitochondrion)
   Genes: ISC1
   Evidence: PMID 17880915, 18296751

54. IPS phospholipase C, EC 3.1.4.-
   H2O + mannosylinositol phosphorylceramide B (C26) → ceramide-2 (C26) + mannose-1D-myo-inositol 1-phosphate  (mitochondrion)
   Genes: ISC1
   Evidence: PMID 17880915, 18296751

55. IPS phospholipase C, EC 3.1.4.-
   H2O + mannosylinositol phosphorylceramide C (C24) → ceramide-3 (C24) + mannose-1D-myo-inositol 1-phosphate  (mitochondrion)
   Genes: ISC1
   Evidence: PMID 17880915, 18296751

56. IPS phospholipase C, EC 3.1.4.-
   H2O + mannosylinositol phosphorylceramide C (C26) → ceramide-3 (C26) + mannose-1D-myo-inositol 1-phosphate  (mitochondrion)
   Genes: ISC1
   Evidence: PMID 17880915, 18296751

57. IPS phospholipase C, EC 3.1.4.-
   H2O + mannosylinositol phosphorylceramide D (C24) → ceramide-4 (C24) + mannose-1D-myo-inositol 1-phosphate  (mitochondrion)
   Genes: ISC1
   Evidence: PMID 17880915, 18296751

58. IPS phospholipase C, EC 3.1.4.-
   H2O + mannosylinositol phosphorylceramide D (C26) → ceramide-4 (C26) + mannose-1D-myo-inositol 1-phosphate  (mitochondrion)
   Genes: ISC1
   Evidence: PMID 17880915, 18296751

59. IPS phospholipase C, EC 3.1.4.-
   H2O + inositol phosphomannosylinositol phosphoceramide A (C24) → ceramide-1 (C24) + mannose-(1D-myo-inositol 1-phosphate)2  (mitochondrion)
   Genes: ISC1
   Evidence: PMID 17880915, 18296751

60. IPS phospholipase C, EC 3.1.4.-
   H2O + inositol phosphomannosylinositol phosphoceramide A (C26) → ceramide-1 (C26) + mannose-(1D-myo-inositol 1-phosphate)2  (mitochondrion)
   Genes: ISC1
   Evidence: PMID 17880915, 18296751

61. IPS phospholipase C, EC 3.1.4.-
   H2O + inositol phosphomannosylinositol phosphoceramide B' (C24) → ceramide-2' (C24) + mannose-(1D-myo-inositol 1-phosphate)2  (mitochondrion)
   Genes: ISC1
   Evidence: PMID 17880915, 18296751

62. IPS phospholipase C, EC 3.1.4.-
   H2O + inositol phosphomannosylinositol phosphoceramide B' (C26) → ceramide-2' (C26) + mannose-(1D-myo-inositol 1-phosphate)2  (mitochondrion)
   Genes: ISC1
   Evidence: PMID 17880915, 18296751

63. IPS phospholipase C, EC 3.1.4.-
   H2O + inositol phosphomannosylinositol phosphoceramide B (C24) → ceramide-2 (C24) + mannose-(1D-myo-inositol 1-phosphate)2  (mitochondrion)
   Genes: ISC1
   Evidence: PMID 17880915, 18296751

64. IPS phospholipase C, EC 3.1.4.-
   H2O + inositol phosphomannosylinositol phosphoceramide B (C26) → ceramide-2 (C26) + mannose-(1D-myo-inositol 1-phosphate)2  (mitochondrion)
   Genes: ISC1
   Evidence: PMID 17880915, 18296751

65. IPS phospholipase C, EC 3.1.4.-
   H2O + inositol phosphomannosylinositol phosphoceramide C (C24) → ceramide-3 (C24) + mannose-(1D-myo-inositol 1-phosphate)2  (mitochondrion)
   Genes: ISC1
   Evidence: PMID 17880915, 18296751

66. IPS phospholipase C, EC 3.1.4.-
   H2O + inositol phosphomannosylinositol phosphoceramide C (C26) → ceramide-3 (C26) + mannose-(1D-myo-inositol 1-phosphate)2  (mitochondrion)
   Genes: ISC1
   Evidence: PMID 17880915, 18296751

67. IPS phospholipase C, EC 3.1.4.-
   H2O + inositol phosphomannosylinositol phosphoceramide D (C24) → ceramide-4 (C24) + mannose-(1D-myo-inositol 1-phosphate)2  (mitochondrion)
   Genes: ISC1
   Evidence: PMID 17880915, 18296751

68. IPS phospholipase C, EC 3.1.4.-
   H2O + inositol phosphomannosylinositol phosphoceramide D (C26) → ceramide-4 (C26) + mannose-(1D-myo-inositol 1-phosphate)2  (mitochondrion)
   Genes: ISC1
   Evidence: PMID 17880915, 18296751

69. IPS phospholipase C, EC 3.1.4.-
   H2O + inositol-P-ceramide A (C24) → 1D-myo-inositol 1-phosphate + ceramide-1 (C24) + 2 H+  (endoplasmic reticulum)
   Genes: ISC1
   Evidence: PMID 11006294, 18296751
   Note: model.S(602,511) curated (PR #222)

70. IPS phospholipase C, EC 3.1.4.-
   H2O + inositol-P-ceramide A (C26) → 1D-myo-inositol 1-phosphate + ceramide-1 (C26) + 2 H+  (endoplasmic reticulum)
   Genes: ISC1
   Evidence: PMID 11006294, 18296751
   Note: model.S(602,512) curated (PR #222)

71. IPS phospholipase C, EC 3.1.4.-
   H2O + inositol-P-ceramide B' (C24) → 1D-myo-inositol 1-phosphate + ceramide-2' (C24) + 2 H+  (endoplasmic reticulum)
   Genes: ISC1
   Evidence: PMID 11006294, 18296751
   Note: model.S(602,513) curated (PR #222)

72. IPS phospholipase C, EC 3.1.4.-
   H2O + inositol-P-ceramide B' (C26) → 1D-myo-inositol 1-phosphate + ceramide-2' (C26) + 2 H+  (endoplasmic reticulum)
   Genes: ISC1
   Evidence: PMID 11006294, 18296751
   Note: model.S(602,514) curated (PR #222)

73. IPS phospholipase C, EC 3.1.4.-
   H2O + inositol-P-ceramide B (C24) → 1D-myo-inositol 1-phosphate + ceramide-2 (C24) + 2 H+  (endoplasmic reticulum)
   Genes: ISC1
   Evidence: PMID 11006294, 18296751
   Note: model.S(602,515) curated (PR #222)

74. IPS phospholipase C, EC 3.1.4.-
   H2O + inositol-P-ceramide B (C26) → 1D-myo-inositol 1-phosphate + ceramide-2 (C26) + 2 H+  (endoplasmic reticulum)
   Genes: ISC1
   Evidence: PMID 11006294, 18296751
   Note: model.S(602,516) curated (PR #222)

75. IPS phospholipase C, EC 3.1.4.-
   H2O + inositol-P-ceramide C (C24) → 1D-myo-inositol 1-phosphate + ceramide-3 (C24) + 2 H+  (endoplasmic reticulum)
   Genes: ISC1
   Evidence: PMID 11006294, 18296751
   Note: model.S(602,517) curated (PR #222)

76. IPS phospholipase C, EC 3.1.4.-
   H2O + inositol-P-ceramide C (C26) → 1D-myo-inositol 1-phosphate + ceramide-3 (C26) + 2 H+  (endoplasmic reticulum)
   Genes: ISC1
   Evidence: PMID 11006294, 18296751
   Note: model.S(602,518) curated (PR #222)

77. IPS phospholipase C, EC 3.1.4.-
   H2O + inositol-P-ceramide D (C24) → 1D-myo-inositol 1-phosphate + ceramide-4 (C24) + 2 H+  (endoplasmic reticulum)
   Genes: ISC1
   Evidence: PMID 11006294, 18296751
   Note: model.S(602,519) curated (PR #222)

78. IPS phospholipase C, EC 3.1.4.-
   H2O + inositol-P-ceramide D (C26) → 1D-myo-inositol 1-phosphate + ceramide-4 (C26) + 2 H+  (endoplasmic reticulum)
   Genes: ISC1
   Evidence: PMID 11006294, 18296751
   Note: model.S(602,520) curated (PR #222)

79. serine palmitotransferase, EC 2.3.1.50
   H+ + L-serine + palmitoyl-CoA → 3-ketosphinganine + CO2 + CoA  (endoplasmic reticulum)
   Genes: LCB1 and SAC1 and LCB2 and ORM1 and ORM2 and TSC3
   Evidence: PMID 10713067, 18296751, 2066332, 8058731
   Note: model.S(602,761) curated (PR #222)

80. 3-dehydrosphinganine reductase, EC 1.1.1.102
   3-ketosphinganine + H+ + NADPH → NADP(+) + sphinganine  (endoplasmic reticulum)
   Genes: TSC10
   Evidence: PMID 18296751, 9804843
   Note: model.S(602,36) curated (PR #222)

81. ceramide-1 synthase (24C), EC 2.3.1.24
   sphinganine + tetracosanoyl-CoA → ceramide-1 (C24) + CoA + H+  (endoplasmic reticulum)
   Genes: LAC1 and LAG1 and LIP1
   Evidence: PMID 11387200, 15692566, 18296751

82. ceramide-1 synthase (26C), EC 2.3.1.24
   hexacosanoyl-CoA + sphinganine → ceramide-1 (C26) + CoA + H+  (endoplasmic reticulum)
   Genes: LAC1 and LAG1 and LIP1
   Evidence: PMID 11387200, 15692566, 18296751
   Note: MetaNetX ID curated (PR #220) | alternative MetaNetX ID MNXR110315 (PR #220)

83. phytosphingosine synthesis, EC 1.-.-.-
   H+ + NADPH + oxygen + sphinganine → H2O + NADP(+) + phytosphingosine  (endoplasmic reticulum)
   Genes: SUR2
   Evidence: PMID 18296751, 9368039
   Note: MetaNetX ID curated (PR #220) | alternative MetaNetX ID MNXR110321 (PR #220)

84. sphingolipid long chain base kinase (sphinganine), EC 2.7.1.91
   ATP + sphinganine → ADP + H+ + sphinganine 1-phosphate  (endoplasmic reticulum)
   Genes: LCB5 or LCB4
   Evidence: PMID 18296751, 9677363

85. sphinganine phosphate lyase, EC 4.1.2.27
   sphinganine 1-phosphate → hexadecanal + O-phosphoethanolamine  (endoplasmic reticulum)
   Genes: DPL1
   Evidence: PMID 18296751, 9334171

86. sphingoid base-phosphate phosphatase (sphinganine 1-phosphatase), EC 3.1.3.-
   H2O + sphinganine 1-phosphate → phosphate + sphinganine  (endoplasmic reticulum)
   Genes: LCB3 or YSR3
   Evidence: PMID 18296751, 9353337, 9419344

87. 2-Propyn-1-al:NAD+ oxidoreductase, EC 1.2.1.3
   H2O + NAD + 2-Propynal ⇌ 2 H+ + NADH + Propynoate  (cytoplasm)
   Genes: HFD1
   Note: added after new annotation (PR #142)

88. 3alpha,7alpha-Dihydroxy-5beta-cholestan-26-al:NAD+ oxidoreductase, EC 1.2.1.3
   H2O + NAD + 3alpha,7alpha-Dihydroxy-5beta-cholestan-26-al ⇌ 2 H+ + NADH + 3alpha,7alpha-Dihydroxy-5beta-cholestanate  (cytoplasm)
   Genes: HFD1
   Note: added after new annotation (PR #142)